GCA_000165735.1 (dienerlab/2026_strain_course): reductive acetyl coenzyme A pathway I (homoacetogenic bacteria)
Organism: an organism or community that the file does not name
3 reactions and 2 genes.

reaction | equation | compartment | EC | gene rule | PMID
Formate:tetrahydrofolate ligase (ADP-forming) | ATP + Formate + Tetrahydrofolate → Phosphate + ADP + 10-Formyltetrahydrofolate | cytosol | 6.3.4.3 | GL538208_1_742 | -
5,10-Methenyltetrahydrofolate 5-hydrolase(decyclizing) | H2O + 5-10-Methenyltetrahydrofolate ⇌ H+ + 10-Formyltetrahydrofolate | cytosol | 3.5.4.9 | GL538208_1_145 | -
5,10-methylenetetrahydrofolate:NADP+ oxidoreductase | NADP + 5-10-Methylenetetrahydrofolate ⇌ NADPH + 5-10-Methenyltetrahydrofolate | cytosol | 1.5.1.5 | GL538208_1_145 | -

Genes: GL538208_1_742, GL538208_1_145